Organism: Homo sapiens
Category: Metabolic

## Reactions and transport
1. NADH + Dihydroxyacetone phosphate + Hydrogen Ion => NAD + Glycerol 3-phosphate; catalysed by Glycerol-3-phosphate dehydrogenase [NAD(+)], cytoplasmic (GPD1)
2. Decanoyl-CoA + Glycerol 3-phosphate => Coenzyme A + LPA(10:0/0:0); catalysed by Glycerol-3-phosphate acyltransferase 1, mitochondrial (GPAM)
3. LPA(10:0/0:0) + Isotetradecanoyl-CoA => Coenzyme A + PA(10:0/i-14:0); catalysed by 1-acyl-sn-glycerol-3-phosphate acyltransferase alpha (AGPAT1)
4. Water + PA(10:0/i-14:0) => DG(10:0/i-14:0/0:0) + Phosphate; catalysed by Phosphatidate phosphatase LPIN1 (LPIN1)
5. DG(10:0/i-14:0/0:0) + Isoheptadecanoyl-CoA => Coenzyme A + TG(10:0/i-14:0/i-17:0); catalysed by Diacylglycerol O-acyltransferase 1 (DGAT1)

## Linked pathways
Glycolysis via Dihydroxyacetone phosphate

## Proteins
Glycerol-3-phosphate acyltransferase 1, mitochondrial (GPAM, Q9HCL2); Glycerol-3-phosphate dehydrogenase [NAD(+)], cytoplasmic (GPD1, P21695); 1-acyl-sn-glycerol-3-phosphate acyltransferase alpha (AGPAT1, Q99943); Diacylglycerol O-acyltransferase 1 (DGAT1, O75907); Phosphatidate phosphatase LPIN1 (LPIN1, Q14693)

## Metabolites
Coenzyme A; DG(10:0/i-14:0/0:0); Decanoyl-CoA; Dihydroxyacetone phosphate; Glycerol 3-phosphate; Hydrogen Ion; Isoheptadecanoyl-CoA; Isotetradecanoyl-CoA; LPA(10:0/0:0); NAD; NADH; PA(10:0/i-14:0); Phosphate; TG(10:0/i-14:0/i-17:0); Water

## Description
A triglyceride (TG, triacylglycerol, TAG, or triacylglyceride) is an ester derived from glycerol and three fatty acids. Triglycerides are the main constituents of body fat in humans and other animals, as well as vegetable fat. They are also present in the blood to enable the bidirectional transference of adipose fat and blood glucose from the liver, and are a major component of human skin oils. (Wikipedia) De novo biosynthesis of triglycerides is also known as the phosphatidic acid pathway, and it is mainly associated with the liver and adipose tissue. All membrane-localized enzymes are coloured dark green in the image. First, dihydroxyacetone phosphate (or glycerone phosphate) from glycolysis is used by the cytosolic enzyme glycerol-3-phosphate dehydrogenase [NAD(+)] to synthesize sn-glycerol 3-phosphate. Second, the mitochondrial outer membrane enzyme glycerol-3-phosphate acyltransferase esterifies an acyl-group to the sn-1 position of sn-glycerol 3-phosphate to form 1-acyl-sn-glycerol 3-phosphate (lysophosphatidic acid or LPA). The next three steps are localized to the endoplasmic reticulum membrane. The enzyme 1-acyl-sn-glycerol-3-phosphate acyltransferase converts LPA into phosphatidic acid (1,2-diacyl-sn-glycerol 3-phosphate) by esterifying an acyl-group to the sn-2 position of the glycerol backbone. Next, magnesium-dependent phosphatidate phosphatase catalyzes the conversion of phosphatidic acid into diacylglycerol. Last, the enzyme diacylglycerol O-acyltransferase synthesizes triacylglycerol from diacylglycerol and a fatty acyl-CoA.

## References
PMID 18238778, PMID 21873652, PMID 16214399, PMID 8944226, PMID 24549054, PMID 7772607, PMID 14702039, PMID 17974005

Pathway: De Novo Triacylglycerol Biosynthesis TG(10:0/i-14:0/i-17:0) (SMP0032142, PW033041)